A KEGG organism pathway
Organism: Campylobacter lari NCTC 11845 (Prokaryotes > Bacteria > Campylobacterota > Campylobacter)
Projected from a reference pathway through KEGG orthologs, so not all of it need apply to this organism.

[Reaction sequence 1]
1) L-Serine => O-Acetyl-L-serine. L-Serine + Acetyl-CoA <=> O-Acetyl-L-serine + CoA (R00586, EC 2.3.1.30). Catalysed by serine O-acetyltransferase: cysE (UPTC3659_0864).
2) O-Acetyl-L-serine + Hydrogen sulfide => L-Cysteine. O-Acetyl-L-serine + Hydrogen sulfide <=> L-Cysteine + Acetate (R00897, EC 2.5.1.47). Catalysed by cysteine synthase: cysK (UPTC3659_1453).

[Further reactions]
Sulfate <=> Adenylyl sulfate. ATP + Sulfate <=> Diphosphate + Adenylyl sulfate (R00529, EC 2.7.7.4). Catalysed by sulfate adenylyltransferase subunit 1: cysN (UPTC3659_0330); sulfate adenylyltransferase subunit 2: cysD (UPTC3659_0329); sulfate adenylyltransferase: sat (UPTC3659_0262).
Adenylyl sulfate => 3'-Phosphoadenylyl sulfate. ATP + Adenylyl sulfate <=> ADP + 3'-Phosphoadenylyl sulfate (R00509, EC 2.7.1.25). Catalysed by adenylylsulfate kinase: UPTC3659_0332.
3'-Phosphoadenylyl sulfate => Adenylyl sulfate. 3'-Phosphoadenylyl sulfate + H2O <=> Adenylyl sulfate + Orthophosphate (R00508, EC 3.1.3.7). Catalysed by 3'(2'), 5'-bisphosphate nucleotidase: cysQ (UPTC3659_0176).

This pathway is Sulfur metabolism - Campylobacter lari NCTC 11845.
KEGG pathway cln00920
Class: Metabolism > Energy metabolism

[Modules complete in this genome]
Cysteine biosynthesis, serine => cysteine (M00021)
